Lactobacillus plantarum strain C410L1 (Tjmoutinho/Lactobacillus): Riboflavin metabolism
Organism: Lactiplantibacillus plantarum
8 reactions and 6 genes.
The model file names no subsystems; reactions are grouped by the subsystem or pathway that their identifiers have in BiGG, VMH, KEGG or MetaCyc, so a group may be only a fragment of its pathway.

- D-Ribulose5-phosphate -> Formate + H+ + 3-4-dihydroxy-2-butanone4-phosphate in the cytosol. D-ribulose 5-phosphate formate-lyase (L-3,4-dihydroxybutan-2-one 4-phosphate-forming) (EC 4.1.99.12), encoded by 1590_._310_._peg_._1258 and 1590_._310_._peg_._1258.
- 4--1-D-Ribitylamino-5-aminouracil + 3-4-dihydroxy-2-butanone4-phosphate <-> 2 H2O + Phosphate + H+ + 6-7-Dimethyl-8--1-D-ribityllumazine in the cytosol. 5-amino-6-(D-ribitylamino)uracil butanedionetransferase (EC 2.5.1.78), encoded by 1590_._310_._peg_._1257.
- H+ + 2 6-7-Dimethyl-8--1-D-ribityllumazine -> Riboflavin + 4--1-D-Ribitylamino-5-aminouracil in the cytosol. 6,7-Dimethyl-8-(1-D-ribityl)lumazine:6,7-dimethyl-8-(1-D-ribityl)lumazine 2,3-butanediyltransferase (EC 2.5.1.9), encoded by 1590_._310_._peg_._1259.
- ATP + Riboflavin <-> ADP + FMN + H+ in the cytosol. ATP:riboflavin 5'-phosphotransferase (EC 2.7.1.26), encoded by (1590_._310_._peg_._1821 or 1590_._310_._peg_._768) and (1590_._310_._peg_._1821 or 1590_._310_._peg_._768).
- ATP + FMN -> PPi + FAD in the cytosol. ATP:FMN adenylyltransferase (EC 2.7.7.2), encoded by (1590_._310_._peg_._1821 or 1590_._310_._peg_._768) and (1590_._310_._peg_._1821 or 1590_._310_._peg_._768).
- 3 H2O + GTP -> PPi + Formate + 3 H+ + 2,5-Diamino-6-(5'-phosphoribosylamino)-4-pyrimidineone in the cytosol. GTP 7,8-8,9-dihydrolase (diphosphate-forming) (EC 3.5.4.25), encoded by 1590_._310_._peg_._1258.
- H2O + H+ + 2,5-Diamino-6-(5'-phosphoribosylamino)-4-pyrimidineone -> NH3 + 5-Amino-6--5-phosphoribosylaminouracil in the cytosol. 2,5-Diamino-6-hydroxy-4-(5-phosphoribosylamino)-pyrimidine 2-aminohydrolase (EC 3.5.4.26), encoded by 1590_._310_._peg_._1260 and 1590_._310_._peg_._1260.
- NADP + 5-Amino-6--5-phosphoribitylaminouracil <-> NADPH + H+ + 5-Amino-6--5-phosphoribosylaminouracil in the cytosol. 5-amino-6-(5-phosphoribitylamino)uracil:NADP+ 1'-oxidoreductase (EC 1.1.1.193), encoded by 1590_._310_._peg_._1260 or 1590_._310_._peg_._1260.